A KEGG organism pathway
Organism: Mycoplasma capricolum subsp. capripneumoniae 87001 (Prokaryotes > Bacteria > Mycoplasmatota > Mycoplasma)
Derived from the reference map by orthology, which does not show that the pathway is active here.

Reactions:
- L-Tyrosine => L-Tyrosyl-tRNA(Tyr). ATP + L-Tyrosine + tRNA(Tyr) <=> AMP + Diphosphate + L-Tyrosyl-tRNA(Tyr) (R02918, EC 6.1.1.1). Catalysed by tyrosyl-tRNA synthetase: MCCG_0741.
- L-Alanine => L-Alanyl-tRNA. ATP + L-Alanine + tRNA(Ala) <=> AMP + Diphosphate + L-Alanyl-tRNA (R03038, EC 6.1.1.7). Catalysed by alanyl-tRNA synthetase: MCCG_0185.
- L-Arginine => L-Arginyl-tRNA(Arg). ATP + L-Arginine + tRNA(Arg) <=> AMP + Diphosphate + L-Arginyl-tRNA(Arg) (R03646, EC 6.1.1.19). Catalysed by arginyl-tRNA synthetase: MCCG_0458.
- L-Asparagine => L-Asparaginyl-tRNA(Asn). ATP + L-Asparagine + tRNA(Asn) <=> AMP + Diphosphate + L-Asparaginyl-tRNA(Asn) (R03648, EC 6.1.1.22). Catalysed by asparaginyl-tRNA synthetase: MCCG_0936.
- L-Asparaginyl-tRNA(Asn) => L-Aspartyl-tRNA(Asn). L-Asparaginyl-tRNA(Asn) + L-Glutamate + Orthophosphate + ADP <=> L-Aspartyl-tRNA(Asn) + L-Glutamine + ATP + H2O (R04212, EC 6.3.5.6). Catalysed by aspartyl-tRNA(Asn)/glutamyl-tRNA(Gln) amidotransferase subunit A: MCCG_0807; aspartyl-tRNA(Asn)/glutamyl-tRNA(Gln) amidotransferase subunit B: MCCG_0806; aspartyl-tRNA(Asn)/glutamyl-tRNA(Gln) amidotransferase subunit C: MCCG_0808.
- L-Cysteine => L-Cysteinyl-tRNA(Cys). ATP + L-Cysteine + tRNA(Cys) <=> AMP + Diphosphate + L-Cysteinyl-tRNA(Cys) (R03650, EC 6.1.1.16). Catalysed by cysteinyl-tRNA synthetase: MCCG_0129.
- L-Glutamate => L-Glutamyl-tRNA(Gln). ATP + L-Glutamate + tRNA(Gln) <=> AMP + Diphosphate + L-Glutamyl-tRNA(Gln) (R03651, EC 6.1.1.24). Catalysed by nondiscriminating glutamyl-tRNA synthetase: MCCG_0154.
- Glutaminyl-tRNA => L-Glutamyl-tRNA(Gln). Glutaminyl-tRNA + L-Glutamate + Orthophosphate + ADP <=> L-Glutamyl-tRNA(Gln) + L-Glutamine + ATP + H2O (R03905, EC 6.3.5.7). Catalysed by aspartyl-tRNA(Asn)/glutamyl-tRNA(Gln) amidotransferase subunit A: MCCG_0807; aspartyl-tRNA(Asn)/glutamyl-tRNA(Gln) amidotransferase subunit B: MCCG_0806; aspartyl-tRNA(Asn)/glutamyl-tRNA(Gln) amidotransferase subunit C: MCCG_0808.
- Glycine => Glycyl-tRNA(Gly). ATP + Glycine + tRNA(Gly) <=> AMP + Diphosphate + Glycyl-tRNA(Gly) (R03654, EC 6.1.1.14). Catalysed by glycyl-tRNA synthetase: MCCG_0588.
- L-Histidine => L-Histidyl-tRNA(His). ATP + L-Histidine + tRNA(His) <=> AMP + Diphosphate + L-Histidyl-tRNA(His) (R03655, EC 6.1.1.21). Catalysed by histidyl-tRNA synthetase: MCCG_0394.
- L-Isoleucine => L-Isoleucyl-tRNA(Ile). ATP + L-Isoleucine + tRNA(Ile) <=> AMP + Diphosphate + L-Isoleucyl-tRNA(Ile) (R03656, EC 6.1.1.5). Catalysed by isoleucyl-tRNA synthetase: MCCG_0473.
- L-Leucine => L-Leucyl-tRNA. ATP + L-Leucine + tRNA(Leu) <=> AMP + Diphosphate + L-Leucyl-tRNA (R03657, EC 6.1.1.4). Catalysed by leucyl-tRNA synthetase: MCCG_0760.
- L-Lysine => L-Lysyl-tRNA. ATP + L-Lysine + tRNA(Lys) <=> AMP + Diphosphate + L-Lysyl-tRNA (R03658, EC 6.1.1.6). Catalysed by lysyl-tRNA synthetase, class II: MCCG_0947.
- L-Methionine => L-Methionyl-tRNA. ATP + L-Methionine + tRNA(Met) <=> AMP + Diphosphate + L-Methionyl-tRNA (R03659, EC 6.1.1.10). Catalysed by methionyl-tRNA synthetase: MCCG_0038.
- L-Methionyl-tRNA + 10-Formyltetrahydrofolate <=> Tetrahydrofolate + N-Formylmethionyl-tRNA (R03940, EC 2.1.2.9). Catalysed by methionyl-tRNA formyltransferase: MCCG_0607.
- L-Phenylalanine => L-Phenylalanyl-tRNA(Phe). ATP + L-Phenylalanine + tRNA(Phe) <=> AMP + Diphosphate + L-Phenylalanyl-tRNA(Phe) (R03660, EC 6.1.1.20). Catalysed by phenylalanyl-tRNA synthetase alpha chain: MCCG_0461; phenylalanyl-tRNA synthetase beta chain: MCCG_0462.
- L-Proline => L-Prolyl-tRNA(Pro). ATP + L-Proline + tRNA(Pro) <=> AMP + Diphosphate + L-Prolyl-tRNA(Pro) (R03661, EC 6.1.1.15). Catalysed by prolyl-tRNA synthetase: MCCG_0388.
- L-Serine => L-Seryl-tRNA(Ser). ATP + L-Serine + tRNA(Ser) <=> AMP + Diphosphate + L-Seryl-tRNA(Ser) (R03662, EC 6.1.1.11). Catalysed by seryl-tRNA synthetase: MCCG_0950.
- L-Threonine => L-Threonyl-tRNA(Thr). ATP + L-Threonine + tRNA(Thr) <=> AMP + Diphosphate + L-Threonyl-tRNA(Thr) (R03663, EC 6.1.1.3). Catalysed by threonyl-tRNA synthetase: MCCG_0274.
- L-Tryptophan => L-Tryptophanyl-tRNA(Trp). ATP + L-Tryptophan + tRNA(Trp) <=> AMP + Diphosphate + L-Tryptophanyl-tRNA(Trp) (R03664, EC 6.1.1.2). Catalysed by tryptophanyl-tRNA synthetase: MCCG_0411.
- L-Valine => L-Valyl-tRNA(Val). ATP + L-Valine + tRNA(Val) <=> AMP + Diphosphate + L-Valyl-tRNA(Val) (R03665, EC 6.1.1.9). Catalysed by valyl-tRNA synthetase: MCCG_0320.
- L-Aspartate => L-Aspartyl-tRNA(Asp). tRNA(Asp) + L-Aspartate + ATP <=> L-Aspartyl-tRNA(Asp) + Diphosphate + AMP (R05577, EC 6.1.1.12). Catalysed by aspartyl-tRNA synthetase: MCCG_0393.
- L-Glutamate => L-Glutamyl-tRNA(Glu). tRNA(Glu) + L-Glutamate + ATP <=> L-Glutamyl-tRNA(Glu) + Diphosphate + AMP (R05578, EC 6.1.1.24). Catalysed by nondiscriminating glutamyl-tRNA synthetase: MCCG_0154.
- L-Serine => L-Seryl-tRNA(Sec). ATP + L-Serine + tRNA(Sec) <=> AMP + Diphosphate + L-Seryl-tRNA(Sec) (R08218, EC 6.1.1.11). Catalysed by seryl-tRNA synthetase: MCCG_0950.

Other genes on the map:
- MCCG_tRNA28: tRNA-Cys [K14222]
- MCCG_tRNA06: tRNA-Gln [K14223]
- MCCG_tRNA14: tRNA-Ile [K14227]
- MCCG_tRNA12: tRNA-Sec [K14238]

The pathway described above: Aminoacyl-tRNA biosynthesis - Mycoplasma capricolum subsp. capripneumoniae 87001
KEGG pathway mcai00970
Class: Genetic Information Processing > Translation
